One subsystem of 1437008.3 (emmamglass/PATHGENN), a genome-scale metabolic model of Streptococcus pyogenes STAB1102: 36 reactions and 13 genes.
The model file names no subsystems; reactions are grouped by the subsystem or pathway that their identifiers have in BiGG, VMH, KEGG or MetaCyc, so a group may be only a fragment of its pathway.
The model names genes by KEGG entries, such as spm:spyM18_1817. These are probably homologs, not this organism's own genes.

reaction | equation | compartment | EC | gene rule | PMID
ACCOACr | ATP + Acetyl-CoA + H2CO3 → Malonyl-CoA + ADP + Phosphate + H+ | cytosol | 6.4.1.2 | spm:spyM18_1817 or sph:MGAS10270_Spy1551 or sph:MGAS10270_Spy1556 or spi:MGAS10750_Spy1544 | -
FabD | H+ + Malonyl-CoA + ACP ⇌ CoA + Malonyl-acyl-carrierprotein- | cytosol | 2.3.1.39, 2.3.1.85, 2.3.1.86 | spm:spyM18_1822 | -
3-oxo-hexanoyl-[acyl-carrier protein] synthase | Butyryl-ACP + Malonyl-acyl-carrierprotein- ⇌ 3-Oxohexanoyl-[acp] + ACP + CO2 | cytosol | 2.3.1.179, 2.3.1.180, 2.3.1.41 | spy:SPy_1748 | -
3-Hydroxyhexanoyl-[Acyl-Carrier Protein] Reductase | D-3-Hydroxyhexanoyl-[acp] + NADP ⇌ NADPH + 3-Oxohexanoyl-[acp] | cytosol | 1.1.1.100, 2.3.1.85, 2.3.1.86 | spb:M28_Spy0348 or spy:SPy_1749 | -
3-oxoacyl-[acyl-carrier-protein] synthase | Myristoyl-ACP + Malonyl-acyl-carrierprotein- ⇌ 3-oxohexadecanoyl-acp + CO2 + ACP | cytosol | 2.3.1.179, 2.3.1.180, 2.3.1.41 | spy:SPy_1748 | -
(3R)-3-Hydroxypalmitoyl-[acyl-carrier-protein]:NADP+ oxidoreductase | R-3-hydroxypalmitoyl-acyl-carrierprotein- + NADP + 2 H+ ⇌ NADPH + 3-oxohexadecanoyl-acp | cytosol | 1.1.1.100, 2.3.1.85, 2.3.1.86 | spb:M28_Spy0348 or spy:SPy_1749 | -
3-oxo-decanoyl-[acyl-carrier protein] synthase | Octanoyl-ACP + Malonyl-acyl-carrierprotein- ⇌ 3-oxodecanoyl-acp + CO2 + ACP | cytosol | 2.3.1.179, 2.3.1.180, 2.3.1.41 | spy:SPy_1748 | -
(3R)-3-Hydroxydecanoyl-[acyl-carrier-protein]:NADP+ oxidoreductase | (R)-3-Hydroxydecanoyl-[acyl-carrier protein] + NADP ⇌ NADPH + H+ + 3-oxodecanoyl-acp | cytosol | 1.1.1.100, 2.3.1.85, 2.3.1.86 | spb:M28_Spy0348 or spy:SPy_1749 | -
Beta-Ketoacyl-Acp Synthetase | Dodecanoyl-ACP + Malonyl-acyl-carrierprotein- ⇌ 3-oxotetradecanoyl-acp + CO2 + ACP | cytosol | 2.3.1.179, 2.3.1.180, 2.3.1.41 | spy:SPy_1748 | -
3-Oxo-Meristoyl-[Acyl-Carrier Protein] Reductase | HMA + NADP ⇌ NADPH + 3-oxotetradecanoyl-acp | cytosol | 1.1.1.100, 2.3.1.85, 2.3.1.86 | spb:M28_Spy0348 or spy:SPy_1749 | -
3-oxo-octanoyl-[acyl-carrier protein] synthase | Hexanoyl-ACP + H+ + Malonyl-acyl-carrierprotein- ⇌ 3-oxooctanoyl-acp + CO2 + ACP | cytosol | 2.3.1.179, 2.3.1.180, 2.3.1.41 | spy:SPy_1748 | -
(3R)-3-Hydroxyoctanoyl-[acyl-carrier-protein]:NADP+ oxidoreductase | (R)-3-Hydroxyoctanoyl-[acyl-carrier protein] + NADP ⇌ NADPH + H+ + 3-oxooctanoyl-acp | cytosol | 1.1.1.100, 2.3.1.85, 2.3.1.86 | spb:M28_Spy0348 or spy:SPy_1749 | -
Acetoacetyl-[Acyl-Carrier Protein] Synthase | Acetyl-ACP + Malonyl-acyl-carrierprotein- ⇌ Acetoacetyl-ACP + CO2 + ACP | cytosol | 2.3.1.179, 2.3.1.180, 2.3.1.41 | spy:SPy_1748 | -
(3R)-3-Hydroxybutanoyl-[acyl-carrier protein]:NADP+ oxidoreductase | (R)-3-Hydroxybutanoyl-[acyl-carrier protein] + NADP ⇌ NADPH + Acetoacetyl-ACP | cytosol | 1.1.1.100, 2.3.1.85, 2.3.1.86 | spb:M28_Spy0348 or spy:SPy_1749 | -
3-oxo-dodecanoyl-[acyl-carrier protein] synthase | Decanoyl-ACP + Malonyl-acyl-carrierprotein- ⇌ 3-oxododecanoyl-acp + CO2 + ACP | cytosol | 2.3.1.179, 2.3.1.180, 2.3.1.41 | spy:SPy_1748 | -
3-Oxo-Dodecanoyl-[Acyl-Carrier Protein] Reductase | D-3-Hydroxydodecanoyl-[acp] + NADP ⇌ NADPH + 3-oxododecanoyl-acp | cytosol | 1.1.1.100, 2.3.1.85, 2.3.1.86 | spb:M28_Spy0348 or spy:SPy_1749 | -
3-Oxoacyl-[Acyl-Carrier-Protein] Synthase Homolog | hexadecanoyl-acp + H+ + Malonyl-acyl-carrierprotein- ⇌ 3-Oxostearoyl-[acp] + CO2 + ACP | cytosol | 2.3.1.-, 2.3.1.179, 2.3.1.41 | spy:SPy_1748 | -
Fatty-Acyl-Acp Hydrolase (N-C8:0) | H2O + Octanoyl-ACP ⇌ octanoate + H+ + ACP | cytosol | 3.1.2.-, 3.1.2.14 | spyh:L897_03990 | -
Fatty-Acyl-Acp Hydrolase (N-C10:0) | H2O + Decanoyl-ACP ⇌ Decanoate + H+ + ACP | cytosol | 3.1.2.-, 3.1.2.14 | spyh:L897_03990 | -
3.1.2.21-RXN | H2O + Dodecanoyl-ACP ⇌ ddca + H+ + ACP | cytosol | 3.1.2.14, 3.1.2.21 | spyh:L897_03990 | -
2enoyl-acp reductase (c4:0) | NAD + Butyryl-ACP ⇌ But-2-enoyl-[acyl-carrier protein] + NADH + 2 H+ | cytosol | 1.3.1.9, 2.3.1.86 | spy:SPy_1751 | -
Crotonoyl-[Acyl-Carrier-Protein] Hydratase | (R)-3-Hydroxybutanoyl-[acyl-carrier protein] ⇌ H2O + But-2-enoyl-[acyl-carrier protein] | cytosol | 4.2.1.58 | spz:M5005_Spy1487 | -
C-acyltransferase(decarboxylating, oxoacyl- and enoyl-reducing) | NAD + Myristoyl-ACP ⇌ (2E)-Tetradecenoyl-[acp] + NADH + 2 H+ | cytosol | 1.3.1.9, 2.3.1.86 | spy:SPy_1751 | -
Fatty-Acid Synthase | HMA ⇌ H2O + (2E)-Tetradecenoyl-[acp] | cytosol | 2.3.1.85, 2.3.1.86, 4.2.1.59 | spz:M5005_Spy1487 | -
Trans Dodec-2-Enoyl-[Acp] Reductase | NAD + Dodecanoyl-ACP ⇌ (2E)-Dodecenoyl-[acp] + NADH + 2 H+ | cytosol | 1.3.1.9, 2.3.1.86 | spy:SPy_1751 | -
Fatty-Acid Synthase | D-3-Hydroxydodecanoyl-[acp] ⇌ H2O + (2E)-Dodecenoyl-[acp] | cytosol | 2.3.1.85, 2.3.1.86, 4.2.1.58 | spz:M5005_Spy1487 | -
2enoyl-acp reductase (c16:0) | NAD + hexadecanoyl-acp ⇌ (2E)-Hexadecenoyl-[acp] + NADH + H+ | cytosol | 1.3.1.9, 2.3.1.86 | spy:SPy_1751 | -
Fatty-Acid Synthase | 2 H+ + R-3-hydroxypalmitoyl-acyl-carrierprotein- ⇌ H2O + (2E)-Hexadecenoyl-[acp] | cytosol | 2.3.1.85, 2.3.1.86, 4.2.1.61 | spz:M5005_Spy1487 | -
Trans Oct-2-Enoyl-[Acp] Reductase | NAD + Octanoyl-ACP ⇌ (2E)-Octenoyl-[acp] + NADH + H+ | cytosol | 1.3.1.9, 2.3.1.86 | spy:SPy_1751 | -
Fatty-Acid Synthase | (R)-3-Hydroxyoctanoyl-[acyl-carrier protein] ⇌ H2O + (2E)-Octenoyl-[acp] | cytosol | 2.3.1.85, 2.3.1.86, 4.2.1.58 | spz:M5005_Spy1487 | -
2enoyl-acp reductase (c10:0) | NAD + Decanoyl-ACP ⇌ NADH + 2 H+ + (2E)-Decenoyl-[acp] | cytosol | 1.3.1.9, 2.3.1.86 | spy:SPy_1751 | -
decenoyl-[acyl-carrier-protein] delta2-trans-delta3-cis-isomerase | (2E)-Decenoyl-[acp] ⇌ cis-3-Decenoyl-[acyl-carrier protein] | cytosol | 5.3.3.14 | spyh:L897_07220 | -
Fatty-Acid Synthase | (R)-3-Hydroxydecanoyl-[acyl-carrier protein] ⇌ H2O + H+ + (2E)-Decenoyl-[acp] | cytosol | 2.3.1.85, 2.3.1.86, 4.2.1.58 | spz:M5005_Spy1487 | -
Trans Hex-2-Enoyl-[Acp]-Reductase | NAD + Hexanoyl-ACP ⇌ (2E)-Hexenoyl-[acp] + NADH + H+ | cytosol | 1.3.1.9, 2.3.1.86 | spy:SPy_1751 | -
Fatty-Acid Synthase | D-3-Hydroxyhexanoyl-[acp] ⇌ H2O + (2E)-Hexenoyl-[acp] | cytosol | 2.3.1.85, 2.3.1.86, 4.2.1.58 | spz:M5005_Spy1487 | -
Acyl-Coenzyme A Ligase | ATP + CoA + Palmitate → PPi + AMP + H+ + Palmitoyl-CoA | cytosol | 6.2.1.3 | soz:Spy49_0441 | -

Genes: spm:spyM18_1817, sph:MGAS10270_Spy1551, sph:MGAS10270_Spy1556, spi:MGAS10750_Spy1544, spyh:L897_07220, spy:SPy_1748, spm:spyM18_1822, spb:M28_Spy0348, spy:SPy_1749, spy:SPy_1751, spz:M5005_Spy1487, spyh:L897_03990, soz:Spy49_0441

Subsystem: Fatty acid biosynthesis